Cardiolipin Biosynthesis CL(18:1(9Z)/16:0/20:2(11Z,14Z)/14:0) (SMP0291576)

Organism: Mus musculus
Category: Metabolite Pathway / Metabolic

Description
Cardiolipin (CL) is an important component of the inner mitochondrial membrane where it constitutes about 20% of the total lipid composition. It is essential for the optimal function of numerous enzymes that are involved in mitochondrial energy metabolism (Wikipedia). Cardiolipin biosynthesis occurs mainly in the mitochondria, but there also exists an alternative synthesis route for CDP-diacylglycerol that takes place in the endoplasmic reticulum. This second route may supplement this pathway. All membrane-localized enzymes are coloured dark green in the image. First, dihydroxyacetone phosphate (or glycerone phosphate) from glycolysis is used by the cytosolic enzyme glycerol-3-phosphate dehydrogenase [NAD(+)] to synthesize sn-glycerol 3-phosphate. Second, the mitochondrial outer membrane enzyme glycerol-3-phosphate acyltransferase esterifies an acyl-group to the sn-1 position of sn-glycerol 3-phosphate to form 1-acyl-sn-glycerol 3-phosphate (lysophosphatidic acid or LPA). Third, the enzyme 1-acyl-sn-glycerol-3-phosphate acyltransferase converts LPA into phosphatidic acid (PA or 1,2-diacyl-sn-glycerol 3-phosphate) by esterifying an acyl-group to the sn-2 position of the glycerol backbone. PA is then transferred to the inner mitochondrial membrane to continue cardiolipin synthesis. Fourth, magnesium-dependent phosphatidate cytidylyltransferase catalyzes the conversion of PA into CDP-diacylglycerol. Fifth, CDP-diacylglycerol--glycerol-3-phosphate 3-phosphatidyltransferase synthesizes phosphatidylglycerophosphate (PGP). Sixth, phosphatidylglycerophosphatase and protein-tyrosine phosphatase dephosphorylates PGP to form phosphatidylglycerol (PG). Last, cardiolipin synthase catalyzes the synthesis of cardiolipin by transferring a phosphatidyl group from a second CDP-diacylglycerol to PG. It requires a divalent metal cation cofactor.

Proteins
Glycerol-3-phosphate dehydrogenase [NAD(+)], cytoplasmic (Gpd1, P13707); Glycerol-3-phosphate dehydrogenase [NAD(+)], cytoplasmic (Gpd1, Q5DTS5); 1-Acyl-sn-glycerol-3-phosphate acyltransferase epsilon (Agpat5, Q9D1E8); 1-acyl-sn-glycerol-3-phosphate acyltransferase epsilon (Agpat5, Q8CGN6); Phosphatidate cytidylyltransferase 2 (Cds2, Q99L43); Phosphatidate cytidylyltransferase 2 (Cds2, Q6NSU1); CDP-diacylglycerol--glycerol-3-phosphate 3-phosphatidyltransferase, mitochondrial (Pgs1, Q8BHF7); CDP-diacylglycerol--glycerol-3-phosphate 3-phosphatidyltransferase, mitochondrial (Pgs1, Q8R4R7); Phosphatidylglycerophosphatase and protein-tyrosine phosphatase 1 (Ptpmt1, Q66GT5); Phosphatidylglycerophosphatase and protein-tyrosine phosphatase 1 (Ptpmt1, Q9D622); Glycerol-3-phosphate acyltransferase; Cardiolipin synthase

Genes in the diagram
Gpam, Crls1

Metabolites
CDP-DG(18:1(9Z)/16:0); Coenzyme A; Cytidine monophosphate; Cytidine triphosphate; Dihydroxyacetone phosphate; Glycerol 3-phosphate; Hydrogen Ion; LysoPA(18:1(9Z)/0:0); NAD; NADH; Oleoyl-CoA; PA(18:1(9Z)/16:0); PG(16:0/16:0); PGP(18:1(9Z)/16:0); Phosphate; Pyrophosphate; Water

Reactions among these elements
1. Cytidine triphosphate + PA(18:1(9Z)/16:0) => Pyrophosphate + CDP-DG(18:1(9Z)/16:0); catalysed by Phosphatidate cytidylyltransferase 2 (Cds2)
2. Dihydroxyacetone phosphate + NADH => Glycerol 3-phosphate + NAD; catalysed by Glycerol-3-phosphate dehydrogenase [NAD(+)], cytoplasmic (Gpd1)
3. CDP-DG(18:1(9Z)/16:0) + Glycerol 3-phosphate => PGP(18:1(9Z)/16:0) + Cytidine monophosphate; catalysed by CDP-diacylglycerol--glycerol-3-phosphate 3-phosphatidyltransferase, mitochondrial (Pgs1)
4. Oleoyl-CoA + Glycerol 3-phosphate => Coenzyme A + LysoPA(18:1(9Z)/0:0); catalysed by Glycerol-3-phosphate acyltransferase (Gpam), glycerol-3-phosphate acyltransferase

References
PMID 3027100, PMID 3755721, PMID 3015943, PMID 1721057, PMID 16682971, PMID 16141072